A KEGG organism pathway
Organism: Halomonas sp. XH26 (Prokaryotes > Bacteria > other Gammaproteobacteria > Halomonas)
Derived from the reference map by orthology, which does not show that the pathway is active here.
Only part of this genome's gene assignments is listed here.

[Interactions and regulation (reference wiring, genes placed by orthology)]
* tusB activates tusC.
* tusD activates tusC.

[Genes]
* mnmA (J4377_05310): tRNA-uridine 2-sulfurtransferase [K00566; EC 2.8.1.13]
* J4377_11175: sulfurtransferase [K01011; EC 2.8.1.1, 2.8.1.2]
* thiS (J4377_02375): sulfur carrier protein [K03154]
* thiS (J4377_18030): sulfur carrier protein [K03154]
* moaE (J4377_08010): molybdopterin synthase catalytic subunit [K03635; EC 2.8.1.12]
* moaC (J4377_08005): cyclic pyranopterin monophosphate synthase [K03637; EC 4.6.1.17]
* moaB (J4377_09845): molybdopterin adenylyltransferase [K03638; EC 2.7.7.75]
* moaB (J4377_15895): molybdopterin adenylyltransferase [K03638; EC 2.7.7.75]
* moaA (J4377_09830): GTP 3',8-cyclase [K03639; EC 4.1.99.22]
* moaA (J4377_15960): GTP 3',8-cyclase [K03639; EC 4.1.99.22]
* tusD (J4377_08890): tRNA 2-thiouridine synthesizing protein D [K07235; EC 2.8.1.-]
* tusC (J4377_08895): tRNA 2-thiouridine synthesizing protein C [K07236]
* tusB (J4377_08900): tRNA 2-thiouridine synthesizing protein B [K07237]
* moeB (J4377_05720): molybdopterin-synthase adenylyltransferase [K21029; EC 2.7.7.80]

The pathway described above: Sulfur relay system - Halomonas sp. XH26
KEGG pathway haxh04122
Class: Genetic Information Processing > Folding, sorting and degradation
